Glutamate metabolism in Escherichia coli P0304816 5
Subsystem of AGORA2 Escherichia coli P0304816 5, a genome-scale metabolic model of Escherichia coli P0304816 5, version 2.01. It holds 11 reactions and 21 genes.

1. glutamate racemase, EC 5.1.1.3
   D-Glutamate ⇌ L-glutamate  (cytosol)
   Genes: 1116181.3.4699.peg
   MetaNetX MNXR31606

2. 4-aminobutyrate transaminase, EC 2.6.1.19
   4-Aminobutanoate + 2-Oxoglutarate ⇌ L-glutamate + Succinic semialdehyde  (cytosol)
   Genes: ECP03048165_RS16845 or ECP03048165_RS09570
   MetaNetX MNXR30569

3. L-Alanine Transaminase, EC 2.6.1.2
   2-Oxoglutarate + L-alanine ⇌ L-glutamate + Pyruvate  (cytosol)
   Genes: 1116181.3.2855.peg
   Rhea 19456; KEGG R00258; MetaNetX MNXR95698

4. Glutamine Synthetase, EC 6.3.1.2
   ATP + L-glutamate + Ammonium → ADP + L-glutamine + H+ + phosphate  (cytosol)
   Genes: 1116181.3.4585_18.peg
   Rhea 16172; KEGG R00253; MetaNetX MNXR100024

5. glutaminase, EC 1.4.1.13, 1.4.7.1, 3.5.1.2, 3.5.1.38, 4.3.3.6, 6.3.4.2, 6.3.5.2, 6.3.5.4, 6.3.5.5
   L-glutamine + H2O → L-glutamate + Ammonium  (cytosol)
   Genes: 1116181.3.2033.peg or 1116181.3.952.peg
   Rhea 15892; KEGG R00256; MetaNetX MNXR100030

6. Glutamate Decarboxylase, EC 4.1.1.15
   L-glutamate + H+ → 4-Aminobutanoate + CO2  (cytosol)
   Genes: ECP03048165_RS03485 or ECP03048165_RS10390 or ECP03048165_RS21370 or ECP03048165_RS21365
   Rhea 17788; KEGG R00261; MetaNetX MNXR95942

7. glutamate dehydrogenase (NADP), EC 1.4.1.4
   L-glutamate + H2O + NADP+ ⇌ 2-Oxoglutarate + H+ + NADPH + Ammonium  (cytosol)
   Genes: 1116181.3.2328_8.peg
   MetaNetX MNXR82980

8. L-Glutamate:NADP+ oxidoreductase (transaminating), EC 1.4.1.13
   2 L-glutamate + NADP+ ⇌ 2-Oxoglutarate + L-glutamine + H+ + NADPH  (cytosol)
   Genes: (ECP03048165_RS16740 or ECP03048165_RS20045) and ECP03048165_RS20040
   MetaNetX MNXR31609

9. glutamate synthase (NADH2), EC 1.4.1.13
   2-Oxoglutarate + L-glutamine + H+ + NADH → 2 L-glutamate + NAD+  (cytosol)
   Genes: 1116181.3.3085_2.peg or 1116181.3.3233_2.peg or 1116181.3.3517_2.peg or 1116181.3.3902_1.peg or 1116181.3.3903_2.peg
   MetaNetX MNXR31608

10. 1-pyrroline-5-carboxylate dehydrogenase, EC 1.5.1.12
   1-Pyrroline-5-carboxylate + 2 H2O + NAD+ → L-glutamate + H+ + NADH  (cytosol)
   Genes: ECP03048165_RS07810
   MetaNetX MNXR69619

11. 1-pyrroline-5-carboxylate dehydrogenase, EC 1.5.1.12
   L-Glutamate 5-semialdehyde + H2O + NAD+ → L-glutamate + 2 H+ + NADH  (cytosol)
   Genes: ECP03048165_RS07810
   MetaNetX MNXR32297

Genes: ECP03048165_RS16845, ECP03048165_RS09570, 1116181.3.2855.peg, 1116181.3.4585_18.peg, ECP03048165_RS03485, ECP03048165_RS10390, ECP03048165_RS21370, ECP03048165_RS21365, 1116181.3.2328_8.peg, 1116181.3.2033.peg, 1116181.3.952.peg, ECP03048165_RS16740, ECP03048165_RS20045, ECP03048165_RS20040, 1116181.3.4699.peg, 1116181.3.3085_2.peg, 1116181.3.3233_2.peg, 1116181.3.3517_2.peg, 1116181.3.3902_1.peg, 1116181.3.3903_2.peg, ECP03048165_RS07810